fatty acid beta-oxidation I in Phytophthora infestans
Subsystem of 16bestgem Phytophthora infestans, a genome-scale metabolic model of Phytophthora infestans. It holds 6 reactions and 43 genes.

reaction | equation | compartment | EC | gene rule | PMID
ACYLCOASYN-RXN: 2,3,4-saturated fatty acyl-CoA synthetase | a 2,3,4-saturated fatty acid + CoA + ATP => a 2,3,4-saturated fatty acyl CoA + diphosphate + AMP | cytosol | - | (PITG_11274T0 and PITG_08744T0) or (PITG_01295T0) or (PITG_08744T0) or (PITG_01988T0 and PITG_02000T0) or (PITG_14181T0) or (PITG_01988T0 and PITG_11274T0 and PITG_02000T0 and PITG_08744T0) or (PITG_06566T0 and PITG_11656T0 and PITG_06570T0 and PITG_06574T0 and PITG_11655T0) | -
ACYLCOADEHYDROG-RXN: acyl CoA dehydrogenase | a 2,3,4-saturated fatty acyl CoA + an oxidized electron-transfer flavoprotein + H+ => a (2E)-2-enoyl-CoA + a reduced electron-transfer flavoprotein | cytosol | - | (PITG_20129T0 and PITG_16478T0) or (PITG_15615T0 and PITG_06732T0) or (PITG_02253T0) or (PITG_09848T0) | -
ENOYL-COA-DELTA-ISOM-RXN: Acetylene-allene isomerase | a (3Z)-alk-3-enoyl-CoA <=> a (2E)-2-enoyl-CoA | cytosol | - | (PITG_02853T0) or (PITG_06437T0 and PITG_04934T0) or (PITG_06437T0) or (PITG_00488T0) or (PITG_04934T0) or (PITG_03326T0) | -
ENOYL-COA-HYDRAT-RXN: (3S)-3-hydroxyacyl-CoA hydro-lyase | a (2E)-2-enoyl-CoA + H2O => a 2,3,4-saturated (3S)-3-hydroxyacyl-CoA | cytosol | - | (PITG_17406T0) or (PITG_06693T0) or (PITG_01208T0) or (PITG_03865T0) or (PITG_00264T0) or (PITG_02112T0) or (PITG_02579T0) or (PITG_02853T0) or (PITG_13257T0) or (PITG_17406T0 and PITG_02579T0) | -
OHACYL-COA-DEHYDROG-RXN: (S)-3-hydroxyacyl-CoA:NAD+ oxidoreductase | a 2,3,4-saturated (3S)-3-hydroxyacyl-CoA + NAD+ => a 2,3,4-saturated 3-oxoacyl-CoA + NADH + H+ | cytosol | - | (PITG_01208T0) or (PITG_08061T0) or (PITG_05542T0) or (PITG_06693T0) or (PITG_08421T0) or (PITG_19054T0) or (PITG_07880T0) or (PITG_02607T0) or (PITG_13257T0) or (PITG_17999T0 and PITG_17998T0) or (PITG_06241T0) | -
KETOACYLCOATHIOL-RXN: 2-methylacetoacetyl-CoA thiolase [misleading] | a 2,3,4-saturated 3-oxoacyl-CoA + CoA => a 2,3,4-saturated fatty acyl CoA + acetyl-CoA | cytosol | - | (PITG_07953T0) or (PITG_01208T0) or (PITG_07197T0) or (PITG_06693T0) or (PITG_06674T0) or (PITG_06241T0) or (PITG_06674T0 and PITG_01783T0) | -